AGORA2 Salmonella enterica subsp enterica serovar Enteritidis str 543463 22 17, a genome-scale metabolic model of Salmonella enterica subsp enterica serovar Enteritidis str 543463 22 17: subsystems with one or two reactions

Carbon fixation pathways in prokaryotes
1. 3-Hydroxypropionyl-CoA hydro-lyase
   3-hydroxypropanoyl-CoA(4-) <-> H2O + acryloyl-CoA(4-)  (cytosol)
   Genes: SEEE2217_RS27545 or SEEE2217_RS38055

Phosphonate and phosphinate metabolism
1. 2 aminoethylphosphonate pyruvate transaminase, EC 2.6.1.37
   (2-Aminoethyl)phosphonate + Pyruvate -> L-alanine + Phosphonoacetaldehyde  (cytosol)
   Genes: SEEE2217_RS26720

Aminobenzoate degradation
1. Acylamide aminohydrolase, EC 3.5.1.4
   Benzamide + H2O -> benzoate + Ammonium  (cytosol)
   Genes: SEEE2217_RS33415 or SEEE2217_RS40845

Transport, extracellular
1. Benzamide diffusion extracellular to periplasm
   Benzamide [extracellular space] <-> Benzamide [periplasm]

Nucleotide sugar metabolism
1. Glucose-1-Phosphate Thymidylyltransferase, EC 2.7.7.24
   dTTP + D-Glucose 1-phosphate + H+ -> dTDP-glucose(2-) + Diphosphate  (cytosol)
   Genes: SEEE2217_RS37775 or SEEE2217_RS30570
2. DTDPglucose 4, 6-Dehydratase, EC 4.2.1.46
   dTDP-glucose(2-) -> dTDP-4-dehydro-6-deoxy-alpha-D-glucose(2-) + H2O  (cytosol)
   Genes: SEEE2217_RS30605 or SEEE2217_RS37770

tRNA Charging
1. glutamyl-tRNA reductase, EC 1.2.1.70
   L-Glutamyl-tRNA(Glu) + H+ + NADPH -> L-Glutamate 1-semialdehyde + NADP+ + tRNA (Glu)  (cytosol)
   Genes: SEEE2217_RS42085
2. Glutamyl-tRNA synthetase, EC 6.1.1.17
   ATP + L-glutamate + tRNA (Glu) -> AMP + L-Glutamyl-tRNA(Glu) + Diphosphate  (cytosol)
   Genes: SEEE2217_RS32405

Miscellaneous
1. Carboxylic Acid Dissociation, EC 4.2.1.1
   CO2 + H2O <-> H+ + Bicarbonate  (cytosol)
   Genes: SEEE2217_RS39910 or SEEE2217_RS29905

Biosynthesis of siderophore group nonribosomal peptides
1. isochorismatase, EC 3.3.2.1
   H2O + Isochorismate -> 2,3-Dihydro-2,3-dihydroxybenzoate + Pyruvate  (cytosol)
   Genes: SEEE2217_RS41000

Squalene and cholesterol synthesis
1. Isopentenyl-Diphosphate D-Isomerase, EC 5.3.3.2
   Isopentenyl diphosphate <-> Dimethylallyl diphosphate  (cytosol)
   Genes: SEEE2217_RS35765

Aminophosphonate metabolism
1. phosphonoacetaldehyde hydrolase, EC 3.11.1.1
   H2O + Phosphonoacetaldehyde -> Acetaldehyde + phosphate  (cytosol)
   Genes: SEEE2217_RS26715

Oxidative phosphorylation
1. Inorganic Diphosphatase, EC 3.6.1.1
   H2O + Diphosphate -> H+ + 2 phosphate  (cytosol)
   Genes: SEEE2217_RS31225

Lipoate metabolism
1. RE1944, EC 2.3.1.65
   ATP + Lipoate <-> lipoyl-AMP(1-) + Diphosphate  (cytosol)
   Genes: SEEE2217_RS29505 or SEEE2217_RS29510

Selenoamino acid metabolism
1. Selenophosphate Synthase, EC 2.7.9.3
   ATP + H2O + Selenide -> AMP + phosphate + Selenophosphate  (cytosol)
   Genes: SEEE2217_RS29070

Naphthalene degradation
1. Acetyl-CoA:acetoacetyl-CoA transferase, alpha subunit (EC 2.8.3.8), EC 2.8.3.-
   Naphthyl-2-methyl-succinic acid + Succinyl-CoA <-> Naphthyl-2-methyl-succinyl-CoA + Succinate  (cytosol)
   Genes: SEEE2217_RS28795 and SEEE2217_RS28795